165179.0 (lanl/friendlyNets): Methane metabolism
Organism: Segatella copri
4 reactions and 3 genes.
The model file names no subsystems; reactions are grouped by the subsystem or pathway that their identifiers have in BiGG, VMH, KEGG or MetaCyc, so a group may be only a fragment of its pathway.

reaction | equation | compartment | EC | gene rule | PMID
rxn04791_c0: S-(hydroxymethyl)glutathione synthase | Formaldehyde + GSH <-> S-(Hydroxymethyl)glutathione | cytosol | 4.4.1.22 | - | -
rxn00545_c0: ATP:D-fructose-6-phosphate 1-phosphotransferase | D-fructose-6-phosphate + ATP -> D-fructose-1,6-bisphosphate + ADP + H+ | cytosol | 2.7.1.11 | QNT65554.1 | -
rxn00549_c0: D-Fructose-1,6-bisphosphate 1-phosphohydrolase | H2O + D-fructose-1,6-bisphosphate -> Phosphate + D-fructose-6-phosphate | cytosol | 3.1.3.11 | QNT66045.1 | -
rxn00786_c0: D-fructose-1,6-bisphosphate D-glyceraldehyde-3-phosphate-lyase (glycerone-phosphate-forming) | D-fructose-1,6-bisphosphate <-> Glycerone-phosphate + Glyceraldehyde3-phosphate | cytosol | 4.1.2.13 | QNT67568.1 | -